Cardiolipin Biosynthesis CL(18:4(6Z,9Z,12Z,15Z)/18:2(9Z,12Z)/18:2(9Z,12Z)/18:1(9Z)) (SMP0219900)

Organism: Homo sapiens
Category: Metabolite Pathway / Metabolic

Summary
Cardiolipin (CL) is an important component of the inner mitochondrial membrane where it constitutes about 20% of the total lipid composition. It is essential for the optimal function of numerous enzymes that are involved in mitochondrial energy metabolism (Wikipedia). Cardiolipin biosynthesis occurs mainly in the mitochondria, but there also exists an alternative synthesis route for CDP-diacylglycerol that takes place in the endoplasmic reticulum. This second route may supplement this pathway. All membrane-localized enzymes are coloured dark green in the image. First, dihydroxyacetone phosphate (or glycerone phosphate) from glycolysis is used by the cytosolic enzyme glycerol-3-phosphate dehydrogenase [NAD(+)] to synthesize sn-glycerol 3-phosphate. Second, the mitochondrial outer membrane enzyme glycerol-3-phosphate acyltransferase esterifies an acyl-group to the sn-1 position of sn-glycerol 3-phosphate to form 1-acyl-sn-glycerol 3-phosphate (lysophosphatidic acid or LPA). Third, the enzyme 1-acyl-sn-glycerol-3-phosphate acyltransferase converts LPA into phosphatidic acid (PA or 1,2-diacyl-sn-glycerol 3-phosphate) by esterifying an acyl-group to the sn-2 position of the glycerol backbone. PA is then transferred to the inner mitochondrial membrane to continue cardiolipin synthesis. Fourth, magnesium-dependent phosphatidate cytidylyltransferase catalyzes the conversion of PA into CDP-diacylglycerol. Fifth, CDP-diacylglycerol--glycerol-3-phosphate 3-phosphatidyltransferase synthesizes phosphatidylglycerophosphate (PGP). Sixth, phosphatidylglycerophosphatase and protein-tyrosine phosphatase dephosphorylates PGP to form phosphatidylglycerol (PG). Last, cardiolipin synthase catalyzes the synthesis of cardiolipin by transferring a phosphatidyl group from a second CDP-diacylglycerol to PG. It requires a divalent metal cation cofactor.

Reactions among these elements
1. Dihydroxyacetone phosphate + NADH => Glycerol 3-phosphate + NAD; catalyst: Glycerol-3-phosphate dehydrogenase [NAD(+)], cytoplasmic (GPD1)
2. Stearidonoyl-CoA + Glycerol 3-phosphate => Coenzyme A + LysoPA(18:4(6Z,9Z,12Z,15Z)/0:0); catalyst: Glycerol-3-phosphate acyltransferase (GPAM)

Proteins
Glycerol-3-phosphate dehydrogenase [NAD(+)], cytoplasmic (GPD1, P21695); 1-Acyl-sn-glycerol-3-phosphate acyltransferase epsilon (AGPAT5, Q9NUQ2); Phosphatidate cytidylyltransferase 2 (CDS2, O95674); CDP-diacylglycerol--glycerol-3-phosphate 3-phosphatidyltransferase, mitochondrial (PGS1, Q32NB8); Phosphatidylglycerophosphatase and protein-tyrosine phosphatase 1 (PTPMT1, Q8WUK0); Cardiolipin synthase (CRLS1, Q9UJA2); Glycerol-3-phosphate acyltransferase

Genes in the diagram
GPAM

Metabolites
CDP-DG(18:2(9Z,12Z)/18:1(9Z)); Coenzyme A; Cytidine monophosphate; Cytidine triphosphate; Dihydroxyacetone phosphate; Glycerol 3-phosphate; Hydrogen Ion; Linoleoyl-CoA; LysoPA(18:4(6Z,9Z,12Z,15Z)/0:0); NAD; NADH; PA(18:4(6Z,9Z,12Z,15Z)/18:2(9Z,12Z)); PG(16:0/16:0); Phosphate; Pyrophosphate; Stearidonoyl-CoA; Water

References
PMID 16678169, PMID 21173190, PMID 22409430, PMID 18238778, PMID 16460752, PMID 24549054, PMID 7772607, PMID 14702039, PMID 17974005